One subsystem of AAA027M14 (celawson87/reverseEcology), a genome-scale metabolic model of an organism or community that the file does not name: 5 reactions and 6 genes.
The model file names no subsystems; reactions are grouped by the subsystem or pathway that their identifiers have in BiGG, VMH, KEGG or MetaCyc, so a group may be only a fragment of its pathway.

1. D-Ribulose-5-phosphate 3-epimerase, EC 5.1.3.1
   D-Ribulose5-phosphate ⇌ D-Xylulose5-phosphate  (cytosol)
   Genes: AAA027M14_CDS_617

2. Sedoheptulose-7-phosphate:D-glyceraldehyde-3-phosphate, EC 2.2.1.1
   Glyceraldehyde3-phosphate + Sedoheptulose7-phosphate ⇌ ribose-5-phosphate + D-Xylulose5-phosphate  (cytosol)
   Genes: AAA027M14_CDS_301 or AAA027M14_CDS_300

3. ATP:D-ribose-5-phosphate pyrophosphotransferase, EC 2.7.6.1
   ATP + ribose-5-phosphate ⇌ AMP + PRPP  (cytosol)
   Genes: AAA027M14_CDS_407

4. D-Glucono-1,5-lactone lactonohydrolase, EC 3.1.1.17
   H2O + Gluconolactone → H+ + GLCN  (cytosol)
   Genes: AAA027M14_CDS_730

5. 2-Deoxy-D-ribose-5-phosphate acetaldehyde-lyase, EC 4.1.2.4
   deoxyribose-5-phosphate ⇌ Acetaldehyde + Glyceraldehyde3-phosphate  (cytosol)
   Genes: AAA027M14_CDS_185

Subsystem: Pentose phosphate pathway